Methane metabolism in Coprobacter secundus == Gabonia massiliensis (metagenomic species pangenome msp_0198)
Subsystem of Gut microbiome atlas model msp_0198, a genome-scale metabolic model of Coprobacter secundus == Gabonia massiliensis (metagenomic species pangenome msp_0198). It holds 5 reactions.
The model file names no subsystems; reactions are grouped by the subsystem or pathway that their identifiers have in BiGG, VMH, KEGG or MetaCyc, so a group may be only a fragment of its pathway.

1. S-Formylglutathione hydrolase, EC 3.1.2.12
   H2O + S-Formylglutathione => GSH + Formate + H+  (cytosol)

2. Formate:NADP+ oxidoreductase, EC 1.2.1.43
   NADP + Formate => NADPH + CO2  (cytosol)

3. ATP:D-fructose-6-phosphate 1-phosphotransferase, EC 2.7.1.11
   ATP + D-fructose-6-phosphate => ADP + D-fructose-1,6-bisphosphate  (cytosol)

4. D-Fructose-1,6-bisphosphate 1-phosphohydrolase, EC 3.1.3.11
   H2O + D-fructose-1,6-bisphosphate => Phosphate + H+ + D-fructose-6-phosphate  (cytosol)

5. D-Fructose-1,6-bisphosphate D-glyceraldehyde-3-phosphate-lyase, EC 4.1.2.13
   D-fructose-1,6-bisphosphate <=> Glycerone-phosphate + Glyceraldehyde3-phosphate  (cytosol)